2,4-dinitrotoluene degradation in Phycisphaera mikurensis
Subsystem of Phycisphaera-mikurensis (paromita98/RECONSTRUCTION-OF-GENOME-SCALE-METABOLIC-MODEL), a genome-scale metabolic model of Phycisphaera mikurensis. It holds 3 reactions and 2 genes.

- NAD + CoA + 3-Oxo-2-methylpropanoate -> CO2 + NADH + Propionyl-CoA in the cytosol. 2-Methyl-3-oxopropanoate:NAD+ oxidoreductase (CoA-propanoylating) (EC 1.2.1.27), encoded by NC_017080_1_1053997_1055403 or NC_017080_1_3040664_3042097. KEGG R00922; MetaNetX MNXR101662.
- H2O + NAD + CoA + 3-Oxo-2-methylpropanoate -> H+ + NADH + H2CO3 + Propionyl-CoA in the cytosol. 3-Oxopropanoate:NAD+ oxidoreductase (decarboxylating, CoA-acetylating) (EC 1.2.1.27), encoded by NC_017080_1_1053997_1055403 or NC_017080_1_3040664_3042097.
- NAD + CoA + (2S)-2-methyl-3-oxopropanoate -> CO2 + NADH + Propionyl-CoA in the cytosol. (S)-Methylmalonate semialdehyde:NAD+ oxidoreductase (CoA-propanoylating) (EC 1.2.1.27), encoded by NC_017080_1_1053997_1055403 or NC_017080_1_3040664_3042097.

Genes: NC_017080_1_1053997_1055403, NC_017080_1_3040664_3042097